Prevotella_corporis_DSM_18810 (opencobra/cobratoolbox): Purine catabolism
Organism: Prevotella corporis DSM 18810 = JCM 8529
10 reactions and 10 genes.

reaction | equation | compartment | EC | gene rule | PMID
5aizc decarboxylase | proton + 5-amino-1-(5-phospho-D-ribosyl)imidazole-4-carboxylate -> carbon dioxide + 5-amino-1-(5-phospho-D-ribosyl)imidazole | cytosol | - | (unknown gene and g.207237.CDS.806) or g.207237.CDS.806 | -
5'-nucleotidase (IMP) | Water + IMP -> hydrogenphosphate + Inosine | cytosol | 3.1.3.5, 3.1.3.99 | g.207237.CDS.1868 or g.207237.CDS.1556 or g.207237.CDS.1417 | -
purine-nucleoside phosphorylase (Inosine) | hydrogenphosphate + Inosine <-> Hypoxanthine + alpha-D-Ribose 1-phosphate | cytosol | 2.4.2.1, 2.4.2.15 | g.207237.CDS.2184 or g.207237.CDS.479 | -
purine-nucleoside phosphorylase (Deoxyinosine) | hydrogenphosphate + Deoxyinosine <-> 2-Deoxy-D-ribose 1-phosphate + Hypoxanthine | cytosol | 2.4.2.1, 2.4.2.4 | g.207237.CDS.479 or g.207237.CDS.2184 | -
purine-nucleoside phosphorylase (Deoxyadenosine) | hydrogenphosphate + 2-deoxyadenosine <-> Adenine + 2-Deoxy-D-ribose 1-phosphate | cytosol | 2.4.2.1 | g.207237.CDS.2184 or g.207237.CDS.479 | -
purine-nucleoside phosphorylase (Deoxyguanosine) | hydrogenphosphate + Deoxyguanosine <-> 2-Deoxy-D-ribose 1-phosphate + Guanine | cytosol | 2.4.2.1, 2.4.2.4 | g.207237.CDS.479 or g.207237.CDS.2184 | -
guanine deaminase | Water + proton + Guanine -> Ammonium + Xanthine | cytosol | 3.5.4.3 | g.207237.CDS.1612 | -
xanthine phosphoribosyltransferase | 5-Phospho-alpha-D-ribose 1-diphosphate + Xanthine -> Diphosphate + Xanthosine 5'-phosphate | cytosol | 2.4.2.22, 2.4.2.8 | g.207237.CDS.1785 or g.207237.CDS.934 | -
purine-nucleoside phosphorylase (Guanosine) | hydrogenphosphate + Guanosine <-> Guanine + alpha-D-Ribose 1-phosphate | cytosol | 2.4.2.1, 2.4.2.15 | g.207237.CDS.2184 or g.207237.CDS.479 | -
Ureidoglycine aminohydrolase | Water + Ureidoglycine <-> Ammonium + (-)-Ureidoglycolate | cytosol | - | g.207237.CDS.604 | -

Genes: g.207237.CDS.806, g.207237.CDS.1612, g.207237.CDS.1868, g.207237.CDS.1556, g.207237.CDS.1417, g.207237.CDS.2184, g.207237.CDS.479, g.207237.CDS.604, g.207237.CDS.1785, g.207237.CDS.934